One subsystem of AGORA2 Escherichia coli KTE202, a genome-scale metabolic model of Escherichia coli KTE202, version 2.01: 86 reactions and 74 genes.

- 2,3-cyclic UMP(1-) + H2O → 3-UMP(2-) + H+ in the cytosol. 2,3-Cyclic UMP 3-nucleotidohydrolase (EC 3.1.4.16), encoded by A15E_RS22240.
- 2,3-Cyclic CMP + H2O → 3-cmp + H+ in the cytosol. 2,3-Cyclic CMP 3-nucleotidohydrolase (EC 3.1.4.16), encoded by A15E_RS22240.
- 2,3-Cyclic AMP + H2O → 3-AMP(2-) + H+ in the cytosol. 2,3-Cyclic AMP 3-nucleotidohydrolase (EC 3.1.4.16), encoded by A15E_RS22240.
- 2,3-Cyclic GMP + H2O → 3-GMP + H+ in the cytosol. 2,3-Cyclic GMP 3-nucleotidohydrolase (EC 3.1.4.16), encoded by A15E_RS22240.
- AMP + ATP ⇌ 2 ADP in the cytosol. Adenylate Kinase (EC 2.7.4.3), encoded by 1181748.3.1073_17.peg.
- AMP + GTP ⇌ ADP + GDP in the cytosol. Adentylate Kinase (GTP) (EC 2.7.4.10, 2.7.4.4), encoded by 1181748.3.1073_17.peg.
- ATP → 3,5-cyclic AMP(1-) + Diphosphate in the cytosol. Adenylate Cyclase (EC 4.6.1.1), encoded by (A15E_RS04760 or A15E_RS01010 or WP_001615502.1) or (A15E_RS04760 or A15E_RS01010 or WP_001615502.1).
- 3,5-cyclic AMP(1-) + H2O → AMP + H+ in the cytosol. 3, 5-Cyclic-Nucleotide Phosphodiesterase (EC 3.1.4.17, 3.1.4.53), encoded by A15E_RS04875 or A15E_RS20000.
- ADPribose + H2O → AMP + 2 H+ + alpha-D-Ribose 5-phosphate in the cytosol. ADPribose Diphosphatase (EC 3.6.1.13), encoded by A15E_RS04865.
- AMP + H2O → Adenine + alpha-D-Ribose 5-phosphate in the cytosol. AMP nucleosidase (EC 3.2.2.4), encoded by WP_001060244.1 or A15E_RS10465.
- Adenine + H2O + H+ → Hypoxanthine + Ammonium in the cytosol. adenine deaminase (EC 3.5.4.2), encoded by WP_001586451.1 or A15E_RS01675.
- H2O + Hypoxanthine + NAD+ → H+ + NADH + Xanthine in the cytosol. hypoxanthine dehydrogenase (EC 1.17.1.4), encoded by A15E_RS19425 or A15E_RS06250 or A15E_RS06245 or A15E_RS06240.
- phosphate + xanthosine ⇌ alpha-D-Ribose 1-phosphate + Xanthine in the cytosol. Purine-Nucleoside Phosphorylase (Xanthosine) (EC 2.4.2.-, 2.4.2.1), encoded by A15E_RS21370 or WP_000224879.1.
- Adenosine + phosphate ⇌ Adenine + alpha-D-Ribose 1-phosphate in the cytosol. Purine-Nucleoside Phosphorylase (Adenosine) (EC 2.4.2.1), encoded by A15E_RS21370 or WP_000224879.1.
- P(1),P(4)-bis(5-adenosyl) tetraphosphate(4-) + H2O → 2 ADP + 2 H+ in the cytosol. Ap4A hydrolase (EC 3.6.1.41), encoded by A15E_RS21010.
- H2O + adenosine 3,5-bismonophosphate(4-) → AMP + phosphate in the cytosol. 3, 5-Bisphosphate Nucleotidase (EC 3.1.3.7, 3.1.3.97), encoded by A15E_RS22235.
- 3,5-Cyclic nucleotide + H2O ⇌ Nucleoside 5-phosphate in the cytosol. 3,5-Cyclic-nucleotide 5-nucleotidohydrolase, encoded by A15E_RS20000 or A15E_RS04875.
- ATP + Cytidine → ADP + CMP + H+ in the cytosol. ATPcytidine 5-Phosphotransferase (EC 2.7.1.213, 2.7.1.48), encoded by A15E_RS09970 or WP_001295424.1 or (WP_001587372.1 or A15E_RS06620).
- Cytidine + GTP → CMP + GDP + H+ in the cytosol. cytidine kinase (GTP) (EC 2.7.1.213, 2.7.1.48), encoded by A15E_RS09970 or WP_001295424.1 or (A15E_RS06620 or WP_001587372.1).
- ATP + CMP ⇌ ADP + CDP in the cytosol. Cytidylate Kinase (CMP) (EC 2.7.4.14, 2.7.4.25), encoded by A15E_RS16205 or WP_000125016.1.
- AMP + CTP ⇌ ADP + CDP in the cytosol. adenylate kinase (CTP), encoded by 1181748.3.1073_17.peg.
- ATP + CDP ⇌ ADP + CTP in the cytosol. Nucleoside-Diphosphate Kinase (ATP:CDP) (EC 2.7.4.6), encoded by A15E_RS07845 or WP_000963837.1.
- CTP + H2O + H+ → Ammonium + UTP in the cytosol. dCTP deaminase (EC 3.5.4.13), encoded by WP_001234777.1 or A15E_RS09975.
- ATP + Ammonium + UTP → ADP + CTP + 2 H+ + phosphate in the cytosol. CTP Synthase (NH3) (EC 6.3.4.2), encoded by A15E_RS06725 or (A15E_RS04190 or WP_000207680.1).
- CTP + Reduced thioredoxin → dCTP + H2O + Oxidized thioredoxin in the cytosol. ribonucleoside-triphosphate reductase (CTP) (EC 1.17.4.2), encoded by A15E_RS22115.
- AMP + dCTP ⇌ ADP + dCDP in the cytosol. adenylate kinase (dCTP), encoded by 1181748.3.1073_17.peg.
- ATP + dCMP ⇌ ADP + dCDP in the cytosol. Cytidylate Kinase (dCMP) (EC 2.7.4.13, 2.7.4.14, 2.7.4.25), encoded by A15E_RS16205 or WP_000125016.1.
- ATP + dCDP ⇌ ADP + dCTP in the cytosol. Nucleoside-Diphosphate Kinase (ATP:dCDP) (EC 2.7.4.6), encoded by A15E_RS07845 or WP_000963837.1.
- dCTP + H2O + H+ → dUTP + Ammonium in the cytosol. dCTP deaminase (EC 3.5.4.13), encoded by WP_001234777.1 or A15E_RS09975.
- AMP + dUTP ⇌ ADP + dUDP in the cytosol. adenylate kinase (dUTP), encoded by 1181748.3.1073_17.peg.
- ATP + dUDP ⇌ ADP + dUTP in the cytosol. Nucleoside-Diphosphate Kinase (ATP:dUDP) (EC 2.7.4.6), encoded by A15E_RS07845 or WP_000963837.1.
- ATP + dUMP ⇌ ADP + dUDP in the cytosol. ATP:dUMP Phosphotransferase (EC 3.2.1.18), encoded by WP_001315079.1 or A15E_RS01820 or A15E_RS22845.
- Cytidine + UTP → CMP + H+ + UDP in the cytosol. UTPcytidine 5-phosphotransferase (EC 2.7.1.48), encoded by A15E_RS09970 or WP_001295424.1 or (WP_001587372.1 or A15E_RS06620).
- ATP + UDP ⇌ ADP + UTP in the cytosol. Nucleoside-Diphosphate Kinase (ATP:UDP) (EC 2.7.4.6), encoded by 1181748.3.3344_16.peg.
- Reduced thioredoxin + UTP → dUTP + H2O + Oxidized thioredoxin in the cytosol. ribonucleoside-triphosphate reductase (UTP) (EC 1.17.4.2), encoded by A15E_RS22115.
- AMP + UTP ⇌ ADP + UDP in the cytosol. Uridine triphosphate:AMP phosphotransferase (EC 2.7.4.10), encoded by 1181748.3.1073_17.peg.
- CDP + Reduced thioredoxin → dCDP + H2O + Oxidized thioredoxin in the cytosol. Ribonucleoside-Diphosphate Reductase (CDP) (EC 1.17.4.1), encoded by A15E_RS09150 or (A15E_RS07245 and A15E_RS07255 and A15E_RS07250) or A15E_RS09155.
- ATP + dGMP ⇌ ADP + dGDP in the cytosol. Deoxyguanylate Kinase (dGMP:ATP) (EC 2.7.4.12, 2.7.4.13, 2.7.4.8), encoded by (WP_001315079.1 or A15E_RS22845 or A15E_RS01820) or (A15E_RS01820 or A15E_RS22845 or WP_001315079.1).
- AMP + dGTP ⇌ ADP + dGDP in the cytosol. adenylate kinase (dGTP), encoded by 1181748.3.1073_17.peg.
- ATP + dGDP ⇌ ADP + dGTP in the cytosol. Nucleoside-Diphosphate Kinase (ATP:dGDP) (EC 2.7.4.6), encoded by A15E_RS07845 or WP_000963837.1.
- dGTP + H2O → Deoxyguanosine + triphosphate(5-) in the cytosol. Nucleoside triphosphate tripolyhydrolase (EC 3.1.5.1), encoded by WP_000057077.1.
- AMP + triphosphate(5-) ⇌ ADP + Diphosphate in the cytosol. adenylate kinase (Inorganic triphosphate) (EC 2.7.4.3), encoded by A15E_RS18520 or WP_001220233.1.
- ATP + Deoxyuridine → ADP + dUMP + H+ in the cytosol. Deoxyuridine Kinase (ATP:Deoxyuridine) (EC 2.7.1.145, 2.7.1.21), encoded by (WP_000068076.1 or A15E_RS14695) or WP_001173673.1.
- dUMP + 5,10-Methylenetetrahydrofolate → 7,8-Dihydrofolate + dTMP in the cytosol. Thymidylate Synthase (EC 2.1.1.45), encoded by 1181748.3.3627_20.peg.
- ATP + dTMP → ADP + dTDP in the cytosol. DTMP Kinase (EC 2.7.4.12, 2.7.4.13, 2.7.4.9), encoded by WP_001257002.1 or A15E_RS15395.
- AMP + dTTP ⇌ ADP + dTDP in the cytosol. adenylate kinase (dTTP), encoded by 1181748.3.1073_17.peg.
- ATP + dTDP ⇌ ADP + dTTP in the cytosol. Nucleoside-Diphosphate Kinase (ATP:dTDP) (EC 2.7.4.6), encoded by A15E_RS07845 or WP_000963837.1.
- Deoxyuridine + phosphate ⇌ 2-Deoxy-D-ribose 1-phosphate + uracil in the cytosol. Deoxyuridine Phosphorylase (EC 2.4.2.1, 2.4.2.2, 2.4.2.3, 2.4.2.4), encoded by A15E_RS21370 or WP_000224879.1.
- Guanosine 3-diphosphate 5-triphosphate + H2O → H+ + phosphate + Guanosine 3,5-bis(diphosphate) in the cytosol. guanosine-5-triphosphate,3-diphosphate diphosphatase (EC 3.6.1.40), encoded by A15E_RS01150 or WP_001315098.1.
- H2O + Guanosine 3,5-bis(diphosphate) → GDP + Diphosphate in the cytosol. guanosine-3,5-bis(diphosphate) 3-diphosphatase (EC 3.1.7.2), encoded by A15E_RS01810 or A15E_RS06715.
- H2O + Inosine → Hypoxanthine + D-ribose in the cytosol. Inosine hydrolase (EC 3.2.2.8), encoded by (A15E_RS09510 or A15E_RS21120) or WP_001586433.1.
- ATP + GDP ⇌ ADP + GTP in the cytosol. Nucleoside-Diphosphate Kinase (ATP:GDP) (EC 2.7.4.6), encoded by A15E_RS07845 or WP_000963837.1.
- ATP + dIDP ⇌ ADP + dITP(4-) in the cytosol. Nucleoside-Diphosphate Kinase (ATP:DIDP) (EC 2.7.4.6), encoded by WP_000963837.1.
- ATP + Nucleoside phosphate ⇌ ADP + Nucleoside diphosphate in the cytosol. ATP:nucleoside-phosphate phosphotransferase, encoded by WP_001315079.1 or A15E_RS22845 or A15E_RS01820.
- dAMP(2-) + H2O → 2-deoxyadenosine + phosphate in the cytosol. 5-Nucleotidase (dAMP) (EC 3.1.3.5, 3.1.3.89), encoded by A15E_RS18480 or A15E_RS00330.
- 2-deoxyadenosine + H2O + H+ → Deoxyinosine + Ammonium in the cytosol. Deoxyadenosine Deaminase (EC 3.5.4.4), encoded by A15E_RS12275 or WP_001587101.1.
- AMP + H2O → Adenosine + phosphate in the cytosol. 5-Nucleotidase (AMP) (EC 3.1.3.5), encoded by A15E_RS18480 or A15E_RS00330.
- Adenosine + ATP → ADP + AMP + H+ in the cytosol. Adenosine Kinase (EC 2.7.1.20, 2.7.1.74), encoded by A15E_RS20755 or WP_001269520.1.
- dGMP + H2O → Deoxyguanosine + phosphate in the cytosol. 5-Nucleotidase (dGMP) (EC 3.1.3.5, 3.1.3.89), encoded by A15E_RS18480 or A15E_RS00330.
- 3,5-cyclic GMP(1-) + H2O → GMP + H+ in the cytosol. 3, 5-Cyclic-Nucleotide Phosphodiesterase (EC 3.1.4.17, 3.1.4.35), encoded by A15E_RS20000 or A15E_RS04875.
- ATP + GMP ⇌ ADP + GDP in the cytosol. Guanylate Kinase (GMP:ATP) (EC 2.7.4.8), encoded by (WP_001315079.1 or A15E_RS22845 or A15E_RS01820) or (WP_001315079.1 or A15E_RS22845 or A15E_RS01820).
- dATP + GMP ⇌ dADP + GDP in the cytosol. guanylate kinase (GMPdATP) (EC 2.7.4.8), encoded by WP_001315079.1 or A15E_RS01820 or A15E_RS22845.
- AMP + dATP ⇌ ADP + dADP in the cytosol. adenylate kinase (dATP), encoded by 1181748.3.1073_17.peg.
- ATP + dADP ⇌ ADP + dATP in the cytosol. Nucleoside-Diphosphate Kinase (ATP:dADP) (EC 2.7.4.6), encoded by A15E_RS07845 or WP_000963837.1.
- ATP + dAMP(2-) ⇌ ADP + dADP in the cytosol. ATP:AMP Phosphotransferase Ec:2.7.4.11, encoded by WP_001220233.1 or A15E_RS18520.
- GMP + 2 H+ + NADPH → IMP + NADP+ + Ammonium in the cytosol. GMP Reductase (EC 1.7.1.7), encoded by 1181748.3.594.peg.
- L-aspartate + GTP + IMP → N6-(1,2-Dicarboxyethyl)-AMP + GDP + 2 H+ + phosphate in the cytosol. Adenylosuccinate Synthase (EC 6.3.4.4), encoded by 1181748.3.215.peg.
- H2O + IMP + NAD+ → H+ + NADH + Xanthosine 5-phosphate in the cytosol. IMP Dehydrogenase (EC 1.1.1.205), encoded by 1181748.3.3330_19.peg.
- ATP + L-glutamine + H2O + Xanthosine 5-phosphate → AMP + L-glutamate + GMP + 2 H+ + Diphosphate in the cytosol. GMP Synthase (EC 6.3.5.2), encoded by 1181748.3.3331_17.peg.
- GMP + H2O → Guanosine + phosphate in the cytosol. 5-Nucleotidase (GMP) (EC 3.1.3.5), encoded by A15E_RS18480 or A15E_RS00330.
- Guanosine + H2O → Guanine + D-ribose in the cytosol. Guanosine ribohydrolase (EC 3.2.2.1), encoded by A15E_RS21120 or A15E_RS09510.
- ATP + Guanosine → ADP + GMP + H+ in the cytosol. guanosine kinase (EC 2.7.1.73), encoded by A15E_RS18505.
- Guanosine + H2O + H+ ⇌ Ammonium + xanthosine in the cytosol. Guanosine Aminohydrolase (EC 3.5.4.15), encoded by A15E_RS10175.
- H2O + xanthosine → D-ribose + Xanthine in the cytosol. Xanthosine hydrolase (EC 3.2.2.8), encoded by A15E_RS09510 or A15E_RS21120.
- H2O + Xanthosine 5-phosphate → phosphate + xanthosine in the cytosol. 5-Nucleotidase (XMP) (EC 3.1.3.5), encoded by A15E_RS18480 or A15E_RS00330.
- ADP + Reduced thioredoxin → dADP + H2O + Oxidized thioredoxin in the cytosol. Ribonucleoside-Diphosphate Reductase (ADP) (EC 1.17.4.1), encoded by A15E_RS09150 or (A15E_RS07255 and A15E_RS07245 and A15E_RS07250) or A15E_RS09155.
- GDP + Reduced thioredoxin → dGDP + H2O + Oxidized thioredoxin in the cytosol. Ribonucleoside-Diphosphate Reductase (GDP) (EC 1.17.4.1), encoded by A15E_RS09150 or (A15E_RS07250 and A15E_RS07245 and A15E_RS07255) or A15E_RS09155.
- Reduced thioredoxin + UDP → dUDP + H2O + Oxidized thioredoxin in the cytosol. Ribonucleoside-Diphosphate Reductase (UDP) (EC 1.17.4.1), encoded by A15E_RS09150 or (A15E_RS07250 and A15E_RS07255 and A15E_RS07245) or A15E_RS09155.
- ATP + Reduced thioredoxin → dATP + H2O + Oxidized thioredoxin in the cytosol. ribonucleoside-triphosphate reductase (ATP) (EC 1.17.4.2), encoded by A15E_RS22115.
- GTP + Reduced thioredoxin → dGTP + H2O + Oxidized thioredoxin in the cytosol. ribonucleoside-triphosphate reductase (GTP) (EC 1.17.4.2), encoded by A15E_RS22115.
- ATP + H+ + sulfate → 5-adenylyl sulfate(2-) + Diphosphate in the cytosol. Sulfate Adenylyltransferase (EC 2.7.7.4), encoded by 1181748.3.3547_9.peg or 1181748.3.3548_10.peg.
- 5-adenylyl sulfate(2-) + ATP → ADP + H+ + Phosphoadenosine phosphosulfate in the cytosol. Adenylyl-Sulfate Kinase (EC 2.7.1.25), encoded by 1181748.3.3546.peg.
- ATP + Thymidine → ADP + dTMP + H+ in the cytosol. Thymidine Kinase (ATP:Thymidine) (EC 2.7.1.145, 2.7.1.21), encoded by (WP_000068076.1 or A15E_RS14695) or WP_001173673.1.
- ATP + UMP ⇌ ADP + UDP in the cytosol. UMP Kinase (EC 2.7.4.14, 2.7.4.22, 2.7.4.4), encoded by (WP_001220233.1 or A15E_RS18520) or (A15E_RS01820 or A15E_RS22845 or WP_001315079.1).
- Cytidine + ITP(3-) → CMP + H+ + IDP(3-) in the cytosol. ITPcytidine 5-phosphotransferase (EC 2.7.4.14), encoded by (WP_000125016.1 or A15E_RS16205) or (A15E_RS06620 or WP_001587372.1).
- ATP + IDP(3-) ⇌ ADP + ITP(3-) in the cytosol. Nucleoside-Diphosphate Kinase (ATP:IDP) (EC 2.7.4.6), encoded by A15E_RS07845 or WP_000963837.1.

Genes: A15E_RS22240, WP_001586451.1, A15E_RS01675, 1181748.3.1073_17.peg, A15E_RS18520, WP_001220233.1, A15E_RS04760, A15E_RS01010, WP_001615502.1, A15E_RS20755, WP_001269520.1, A15E_RS04865, 1181748.3.3546.peg, 1181748.3.215.peg, WP_001060244.1, A15E_RS10465, A15E_RS21010, A15E_RS22235, A15E_RS20000, A15E_RS04875, A15E_RS06725, A15E_RS04190, WP_000207680.1, A15E_RS09970, WP_001295424.1, WP_001587372.1, A15E_RS06620, WP_000125016.1, A15E_RS16205, A15E_RS12275, WP_001587101.1, WP_001234777.1, A15E_RS09975, WP_001315079.1, A15E_RS22845, A15E_RS01820, WP_001257002.1, A15E_RS15395, WP_000068076.1, A15E_RS14695, WP_001173673.1, A15E_RS21370, WP_000224879.1, 1181748.3.594.peg, 1181748.3.3331_17.peg, A15E_RS21120, A15E_RS09510, A15E_RS18505, A15E_RS01150, WP_001315098.1, A15E_RS19425, A15E_RS06250, A15E_RS06245, A15E_RS06240, 1181748.3.3330_19.peg, WP_001586433.1, A15E_RS07845, WP_000963837.1, 1181748.3.3344_16.peg, A15E_RS18480, A15E_RS00330, WP_000057077.1, A15E_RS01810, A15E_RS06715, A15E_RS09150, A15E_RS07255, A15E_RS07245, A15E_RS07250, A15E_RS09155, A15E_RS22115, 1181748.3.3547_9.peg, 1181748.3.3548_10.peg, 1181748.3.3627_20.peg, A15E_RS10175

Subsystem: Nucleotide interconversion